Glycolysis / Gluconeogenesis in Gardnerella vaginalis
Subsystem of 2702.148 (emmamglass/bacterialvaginosis_interactions), a genome-scale metabolic model of Gardnerella vaginalis. It holds 15 reactions and 20 genes.
The model file names no subsystems; reactions are grouped by the subsystem or pathway that their identifiers have in BiGG, VMH, KEGG or MetaCyc, so a group may be only a fragment of its pathway.
Gene identifiers with a prefix, such as dsd:GD606_04755, appear to be sequence matches in KEGG and can belong to other species.

1. 3-PGK, EC 2.7.2.3
   3-Phosphoglycerate + ATP <-> 1,3-Bisphospho-D-glycerate + ADP  (cytosol)
   Genes: dsd:GD606_04755 or gva:HMPREF0424_0908

2. 3-phosphoglyceraldehyde dehydrogenase, EC 1.2.1.12, 1.2.1.59
   NAD + Phosphate + Glyceraldehyde3-phosphate <-> NADH + H+ + 1,3-Bisphospho-D-glycerate  (cytosol)
   Genes: gva:HMPREF0424_0471

3. Alpha-D-Glucose-1-Phosphate Phosphohydrolase, EC 3.1.3.10
   H2O + Glucose-1-phosphate -> ALPHA-D-GLUCOSE + Phosphate  (cytosol)
   Genes: gvh:HMPREF9231_1023

4. 2-Phospho-D-glycerate 2,3-phosphomutase, EC 5.4.2.1, 5.4.2.11, 5.4.2.12
   3-Phosphoglycerate <-> 2-Phospho-D-glycerate  (cytosol)
   Genes: bths:CNY62_11350 or bcho:BcFMB_06125 or mib:UY43_C0001G0586 or gvg:HMPREF0421_20538

5. 14-3-2-protein, EC 4.2.1.11
   2-Phospho-D-glycerate <-> H2O + Phosphoenolpyruvate  (cytosol)
   Genes: gva:HMPREF0424_0662

6. ATP:pyruvate 2-O-phosphotransferase, EC 2.7.1.40
   ADP + Phosphoenolpyruvate + H+ <-> ATP + Pyruvate  (cytosol)
   Genes: gva:HMPREF0424_0607

7. pyruvate dehydrogenase E1 component alpha subunit, EC 1.2.4.1, 2.2.1.6, 4.1.1.1
   Pyruvate + TPP + H+ -> CO2 + 2-Hydroxyethyl-ThPP  (cytosol)
   Genes: gva:HMPREF0424_1043

8. (S)-Lactate:NAD+ oxidoreductase, EC 1.1.1.27
   L-Lactate + NAD <-> NADH + Pyruvate + H+  (cytosol)
   Genes: gva:HMPREF0424_0663

9. Phosphoglucomutase, EC 5.4.2.2, 5.4.2.5
   Glucose-1-phosphate <-> D-glucose-6-phosphate  (cytosol)
   Genes: gvg:HMPREF0421_20388 or sll:SLITO_v1c08020

10. Glucose-6-Phosphate Isomerase, EC 5.1.3.15, 5.3.1.9
   D-glucose-6-phosphate <-> beta-D-Glucose 6-phosphate  (cytosol)
   Genes: gva:HMPREF0424_0343 or sniv:SFSGTM_15350

11. Glucose-6-Phosphate Isomerase, EC 5.3.1.9
   beta-D-Glucose 6-phosphate <-> D-fructose-6-phosphate  (cytosol)
   Genes: gva:HMPREF0424_0343 or sniv:SFSGTM_15350

12. RXN-6182, EC 5.3.1.9
   6-O-phosphonato-alpha-D-glucopyranose <-> 6-O-phosphonato-beta-D-fructofuranose  (cytosol)
   Genes: gva:HMPREF0424_0343 or sniv:SFSGTM_15350

13. 1,6-Diphosphofructose aldolase, EC 4.1.2.13
   1,6-di-O-phosphonato-beta-D-fructofuranose <-> Glycerone-phosphate + Glyceraldehyde3-phosphate  (cytosol)
   Genes: gva:HMPREF0424_0114

14. Triosephosphate Isomerase, EC 5.3.1.1
   Glyceraldehyde3-phosphate <-> Glycerone-phosphate  (cytosol)
   Genes: gva:HMPREF0424_0907 or tgy:X802_05030

15. ALCOHOL-DEHYDROG-RXN, EC 1.1.1.1, 1.1.1.71
   Ethanol + NAD <-> NADH + H+ + Acetaldehyde  (cytosol)
   Genes: gva:HMPREF0424_0254